Nicotinate and nicotinamide metabolism in Serratia liquefaciens
Subsystem of Serratia_liquefaciens_S38_bc38__testmultiplegenomes_RAST_fbamodel_SEED_model (TheMEMOLab/SalmonMicrobialGenomeAtlas_SMGA), a genome-scale metabolic model of Serratia liquefaciens. It holds 18 reactions and 20 genes.
The model file names no subsystems; reactions are grouped by the subsystem or pathway that their identifiers have in BiGG, VMH, KEGG or MetaCyc, so a group may be only a fragment of its pathway.

1. NADPH:NAD+ oxidoreductase (B-specific) (rxn00083_c0), EC 1.6.1.1, 1.6.1.2, 1.6.1.3
   NAD + NADPH → NADH + NADP  (cytosol_0)
   Genes: Serratia_liquefaciens_S38_bc38__testmultiplegenomes.RAST.CDS.294 or Serratia_liquefaciens_S38_bc38__testmultiplegenomes.RAST.CDS.3186 or Serratia_liquefaciens_S38_bc38__testmultiplegenomes.RAST.CDS.294 or Serratia_liquefaciens_S38_bc38__testmultiplegenomes.RAST.CDS.295

2. ATP:NAD+ 2'-phosphotransferase (rxn00077_c0), EC 2.7.1.23
   ATP + NAD ⇌ NADP + ADP + H+  (cytosol_0)
   Genes: Serratia_liquefaciens_S38_bc38__testmultiplegenomes.RAST.CDS.4168

3. NAD+ phosphohydrolase (rxn00076_c0), EC 3.6.1.22, 3.6.1.9
   H2O + NAD → AMP + 2 H+ + Nicotinamide ribonucleotide  (cytosol_0)
   Genes: Serratia_liquefaciens_S38_bc38__testmultiplegenomes.RAST.CDS.2733

4. Nicotinamide ribonucleotide phosphohydrolase (rxn01670_c0), EC 3.1.3.5
   H2O + Nicotinamide ribonucleotide → Phosphate + N-Ribosylnicotinamide  (cytosol_0)
   Genes: (Serratia_liquefaciens_S38_bc38__testmultiplegenomes.RAST.CDS.3234 or Serratia_liquefaciens_S38_bc38__testmultiplegenomes.RAST.CDS.1932) or Serratia_liquefaciens_S38_bc38__testmultiplegenomes.RAST.CDS.2239

5. N-Ribosylnicotinamide:orthophosphate ribosyltransferase (rxn01646_c0), EC 2.4.2.1
   Phosphate + N-Ribosylnicotinamide ⇌ H+ + Nicotinamide + Ribose 1-phosphate  (cytosol_0)
   Genes: Serratia_liquefaciens_S38_bc38__testmultiplegenomes.RAST.CDS.2408

6. Nicotinamide amidohydrolase (rxn00938_c0), EC 3.5.1.19, 3.5.1.4
   H2O + Nicotinamide → NH3 + Niacin  (cytosol_0)
   Genes: Serratia_liquefaciens_S38_bc38__testmultiplegenomes.RAST.CDS.139

7. nicotinic acid mononucleotide pyrophosphorylase (rxn08981_c0), EC 2.4.2.11, 6.3.4.21
   H2O + ATP + PRPP + Niacin → ADP + Phosphate + PPi + H+ + Nicotinate ribonucleotide  (cytosol_0)
   Genes: Serratia_liquefaciens_S38_bc38__testmultiplegenomes.RAST.CDS.1265

8. Nicotinate D-ribonucleotide phosphohydrolase (rxn02400_c0), EC 3.1.3.5
   H2O + Nicotinate ribonucleotide → Phosphate + Nicotinate D-ribonucleoside  (cytosol_0)
   Genes: Serratia_liquefaciens_S38_bc38__testmultiplegenomes.RAST.CDS.2239 or (Serratia_liquefaciens_S38_bc38__testmultiplegenomes.RAST.CDS.3234 or Serratia_liquefaciens_S38_bc38__testmultiplegenomes.RAST.CDS.1932) or (Serratia_liquefaciens_S38_bc38__testmultiplegenomes.RAST.CDS.2239 or Serratia_liquefaciens_S38_bc38__testmultiplegenomes.RAST.CDS.2876 or Serratia_liquefaciens_S38_bc38__testmultiplegenomes.RAST.CDS.4315)

9. Nicotinate D-ribonucleoside:orthophosphate ribosyltransferase (rxn01647_c0), EC 2.4.2.1
   Phosphate + Nicotinate D-ribonucleoside ⇌ H+ + Niacin + Ribose 1-phosphate  (cytosol_0)
   Genes: Serratia_liquefaciens_S38_bc38__testmultiplegenomes.RAST.CDS.2408

10. Nicotinate D ribonucleotide diphosphate phosphoribosyltransferase (rxn01265_c0), EC 2.4.2.11
   PPi + Nicotinate ribonucleotide ⇌ PRPP + Niacin  (cytosol_0)
   Genes: Serratia_liquefaciens_S38_bc38__testmultiplegenomes.RAST.CDS.1265

11. Nicotinate nucleotide pyrophosphate phosphoribosyltransferase carboxylating (rxn02402_c0), EC 2.4.2.19
   H+ + PRPP + Quinolinate → CO2 + PPi + Nicotinate ribonucleotide  (cytosol_0)
   Genes: Serratia_liquefaciens_S38_bc38__testmultiplegenomes.RAST.CDS.2288

12. Nicotinamide-D-ribonucleotide amidohydrolase (rxn01669_c0), EC 3.5.1.42
   H2O + Nicotinamide ribonucleotide ⇌ NH3 + Nicotinate ribonucleotide  (cytosol_0)
   Genes: Serratia_liquefaciens_S38_bc38__testmultiplegenomes.RAST.CDS.2228

13. ATP:nicotinamide-nucleotide adenylyltransferase (rxn02155_c0), EC 2.7.7.1, 2.7.7.18
   ATP + Nicotinate ribonucleotide ⇌ PPi + Deamido-NAD  (cytosol_0)
   Genes: Serratia_liquefaciens_S38_bc38__testmultiplegenomes.RAST.CDS.1831

14. deamido NAD plus ammonia ligase AMP forming (rxn00138_c0), EC 6.3.1.5, 6.3.5.1
   ATP + NH3 + Deamido-NAD → NAD + PPi + AMP + 2 H+  (cytosol_0)
   Genes: Serratia_liquefaciens_S38_bc38__testmultiplegenomes.RAST.CDS.4203

15. ATP:N-ribosylnicotinamide 5'-phosphotransferase (rxn01671_c0), EC 2.7.1.22
   ATP + N-Ribosylnicotinamide → ADP + H+ + Nicotinamide ribonucleotide  (cytosol_0)
   Genes: Serratia_liquefaciens_S38_bc38__testmultiplegenomes.RAST.CDS.2403

16. ATP:nicotinamide-nucleotide adenylyltransferase (rxn00105_c0), EC 2.7.7.1, 2.7.7.18
   ATP + Nicotinamide ribonucleotide → NAD + PPi  (cytosol_0)
   Genes: Serratia_liquefaciens_S38_bc38__testmultiplegenomes.RAST.CDS.2403 or Serratia_liquefaciens_S38_bc38__testmultiplegenomes.RAST.CDS.1831

17. L aspartate oxygen oxidoreductase (rxn00338_c0), EC 1.4.3.16
   O2 + L-Aspartate → H2O2 + H+ + Iminoaspartate  (cytosol_0)
   Genes: Serratia_liquefaciens_S38_bc38__testmultiplegenomes.RAST.CDS.4176

18. glycerone phosphate iminosuccinate alkyltransferase cyclizing (rxn02988_c0), EC 2.5.1.72
   Glycerone-phosphate + Iminoaspartate → 2 H2O + Phosphate + Quinolinate  (cytosol_0)
   Genes: Serratia_liquefaciens_S38_bc38__testmultiplegenomes.RAST.CDS.1753

Genes: Serratia_liquefaciens_S38_bc38__testmultiplegenomes.RAST.CDS.294, Serratia_liquefaciens_S38_bc38__testmultiplegenomes.RAST.CDS.3186, Serratia_liquefaciens_S38_bc38__testmultiplegenomes.RAST.CDS.295, Serratia_liquefaciens_S38_bc38__testmultiplegenomes.RAST.CDS.4168, Serratia_liquefaciens_S38_bc38__testmultiplegenomes.RAST.CDS.1753, Serratia_liquefaciens_S38_bc38__testmultiplegenomes.RAST.CDS.2239, Serratia_liquefaciens_S38_bc38__testmultiplegenomes.RAST.CDS.3234, Serratia_liquefaciens_S38_bc38__testmultiplegenomes.RAST.CDS.1932, Serratia_liquefaciens_S38_bc38__testmultiplegenomes.RAST.CDS.2876, Serratia_liquefaciens_S38_bc38__testmultiplegenomes.RAST.CDS.4315, Serratia_liquefaciens_S38_bc38__testmultiplegenomes.RAST.CDS.2228, Serratia_liquefaciens_S38_bc38__testmultiplegenomes.RAST.CDS.2288, Serratia_liquefaciens_S38_bc38__testmultiplegenomes.RAST.CDS.139, Serratia_liquefaciens_S38_bc38__testmultiplegenomes.RAST.CDS.1831, Serratia_liquefaciens_S38_bc38__testmultiplegenomes.RAST.CDS.2408, Serratia_liquefaciens_S38_bc38__testmultiplegenomes.RAST.CDS.2403, Serratia_liquefaciens_S38_bc38__testmultiplegenomes.RAST.CDS.1265, Serratia_liquefaciens_S38_bc38__testmultiplegenomes.RAST.CDS.2733, Serratia_liquefaciens_S38_bc38__testmultiplegenomes.RAST.CDS.4176, Serratia_liquefaciens_S38_bc38__testmultiplegenomes.RAST.CDS.4203